Organism: Plesiomonas shigelloides 302-73
Category: Metabolite Pathway / Metabolic
Propagated by homology from SMP0653543

Description:
The metabolism of 1-Acyl-sn-glycero-3-phosphoethanolamine compounds represents a tightly coordinated sequence of biosynthetic and degradative processes that connect lipid metabolism with central carbon pathways such as glycolysis. The pathway typically begins with the formation of glycerol 3-phosphate, generated through the NADPH-dependent reduction of dihydroxyacetone phosphate (DHAP) by glycerol-3-phosphate dehydrogenase, linking the lipid pathway to glycolytic intermediates. This glycerol 3-phosphate then serves as a foundational scaffold for phospholipid biosynthesis. In the first acylation step, glycerol-3-phosphate acyltransferase transfers an acyl group from a corresponding acyl-CoA (such as lauroyl-, myristoyl-, or palmitoyl-CoA) to the sn-1 position, producing a lysophosphatidic acid (LysoPA) species. A second acyl chain, typically unsaturated, is added at the sn-2 position by 1-acylglycerol-3-phosphate O-acyltransferase, forming a fully acylated phosphatidic acid (PA). This PA is then activated by CDP-diglyceride synthetase using cytidine triphosphate (CTP) to yield CDP-diacylglycerol (CDP-DG), a key intermediate in the biosynthesis of phospholipids. Through the action of phosphatidylserine synthase, L-serine is incorporated to form phosphatidylserine (PS), which is subsequently decarboxylated by phosphatidylserine decarboxylase to produce phosphatidylethanolamine (PE). This PE can then undergo N-acylation of its ethanolamine headgroup, catalyzed by phospholipase A1, which transfers an additional acyl group (often saturated) from an acyl-CoA to form 1-Acyl-sn-glycero-3-phosphoethanolamine (N-acyl-PE). At this point, the N-acyl-PE molecule may function as a membrane-associated signaling or structural lipid. However, it can also be routed back into central metabolism. Glycerophosphoryl diester phosphodiesterase hydrolyzes the compound to yield 1-acyl-sn-glycerol 3-phosphate, ethanolamine, and a proton. The liberated ethanolamine is further catabolized by ethanolamine ammonia-lyase, which converts it into acetaldehyde and ammonia. Acetaldehyde is then oxidized by acetaldehyde dehydrogenase in the presence of NAD⁺ and Coenzyme A to form acetyl-CoA, a core metabolic intermediate that feeds directly into the TCA cycle or glycolysis via the acetyl-CoA.

Pathway: 2-Acyl-sn-glycero-3-phosphoglycerol (N-C18:1) metabolism (SMP0699285)